Negativibacillus_faecipullorum_corn_gapFilled_adapted (ParkinsonLab/Chicken_microbiome): N10-formyl-tetrahydrofolate biosynthesis
Organism: an organism or community that the file does not name
6 reactions and 2 genes.

reaction | equation | compartment | EC | gene rule | PMID
rxn00693_c0: 5-Methyltetrahydrofolate:L-homocysteine S-methyltransferase | Homocysteine + 5-Methyltetrahydrofolate → L-Methionine + Tetrahydrofolate | cytosol | 2.1.1.13 | k141_677_2426_759 | -
rxn00692_c0: 5,10-Methylenetetrahydrofolate:glycine hydroxymethyltransferase | H2O + Glycine + 5-10-Methylenetetrahydrofolate ⇌ Tetrahydrofolate + L-Serine | cytosol | 2.1.2.1 | - | -
rxn15964_c0: 5,10-methylenetetrahydromethanopterin:glycine hydroxymethyltransferase | L-Serine + H4MPT → H2O + Glycine + 5,10-Methylenetetrahydromethanopterin | cytosol | 2.1.2.1 | - | - Closed in the default model.
rxn00907_c0: 5,10-methylenetetrahydrofolate:NADP+ oxidoreductase | NADP + 5-10-Methylenetetrahydrofolate ⇌ NADPH + 5-10-Methenyltetrahydrofolate | cytosol | 1.5.1.5 | k141_1539_2856_2086 | -
rxn01211_c0: 5,10-Methenyltetrahydrofolate 5-hydrolase(decyclizing) | H2O + 5-10-Methenyltetrahydrofolate ⇌ H+ + 10-Formyltetrahydrofolate | cytosol | 3.5.4.9 | k141_1539_2856_2086 | -
rxn16206_c0: 5-methyltetrahydropteroyltri-L-glutamate:L-selenohomocysteine Se-methyltransferase | 5-Methyltetrahydropteroyltri-L-glutamate + Selenohomocysteine ⇌ Tetrahydropteroyltri-L-glutamate + Selenomethionine | cytosol | 2.1.1.13 | k141_677_2426_759 | -

Genes: k141_677_2426_759, k141_1539_2856_2086